Pathway: Metabolic pathways - Corynebacterium mustelae (part 2 of 5)
KEGG pathway cmv01100
Organism: Corynebacterium mustelae (Prokaryotes > Bacteria > Actinomycetota > Corynebacterium)
The steps and any description are KEGG's general ones. This genome's genes are matched to them by orthology.

Gluconeogenesis, oxaloacetate => fructose-6P (module M00003, complete in this genome)
5. 3-Phospho-D-glyceroyl phosphate <=> D-Glyceraldehyde 3-phosphate. Reaction R01061 (CMUST_05220, gap), as in step 6 of module M00001.
6. D-Glyceraldehyde 3-phosphate <=> Glycerone phosphate. Reaction R01015 (tpiA), as in step 5 of module M00001.
7. Glycerone phosphate + D-Glyceraldehyde 3-phosphate <=> D-Fructose 1,6-bisphosphate. Reaction R01068 (fba), as in step 4 of module M00001.
8. D-Fructose 1,6-bisphosphate <=> D-Fructose 6-phosphate. D-Fructose 1,6-bisphosphate + H2O <=> D-Fructose 6-phosphate + Orthophosphate (R00762, EC 3.1.3.11). Catalysed by fructose-1,6-bisphosphatase II: glpX (CMUST_05625).

Methionine biosynthesis, aspartate => homoserine => methionine (module M00017, complete in this genome)
1. L-Aspartate <=> 4-Phospho-L-aspartate. Reaction R00480 (lysC), as in step 1 of module M00016.
2. 4-Phospho-L-aspartate <=> L-Aspartate 4-semialdehyde. Reaction R02291 (asd), as in step 2 of module M00016.
3. L-Aspartate 4-semialdehyde <=> L-Homoserine. L-Homoserine + NAD+ <=> L-Aspartate 4-semialdehyde + NADH + H+ (R01773, EC 1.1.1.3). Catalysed by homoserine dehydrogenase: hom (CMUST_06335). Alternatively: L-Homoserine + NADP+ <=> L-Aspartate 4-semialdehyde + NADPH + H+ (R01775, EC 1.1.1.3). Catalysed by homoserine dehydrogenase: hom.
4. L-Homoserine <=> O-Succinyl-L-homoserine. Succinyl-CoA + L-Homoserine <=> CoA + O-Succinyl-L-homoserine (R01777, EC 2.3.1.46). Catalysed by homoserine O-acetyltransferase/O-succinyltransferase: metX (CMUST_03025).
5. O-Succinyl-L-homoserine <=> L-Cystathionine. O-Succinyl-L-homoserine + L-Cysteine <=> L-Cystathionine + Succinate (R03260, EC 2.5.1.48). Catalysed by cystathionine gamma-synthase: metB (CMUST_12215).
6. From the product of step 3: L-Homoserine <=> O-Phospho-L-homoserine. ATP + L-Homoserine <=> ADP + O-Phospho-L-homoserine (R01771, EC 2.7.1.39). Catalysed by homoserine kinase: thrB (CMUST_06340).
7. O-Phospho-L-homoserine <=> L-Cystathionine. Reaction R13363. No gene is listed for this step.
8. L-Cystathionine <=> L-Homocysteine. L-Cystathionine + H2O <=> L-Homocysteine + Ammonia + Pyruvate (R01286, EC 4.4.1.13). Catalysed by cysteine-S-conjugate beta-lyase: CMUST_11690.
9. L-Homocysteine <=> L-Methionine. 5-Methyltetrahydrofolate + L-Homocysteine <=> Tetrahydrofolate + L-Methionine (R00946, EC 2.1.1.13). Catalysed by 5-methyltetrahydrofolate--homocysteine methyltransferase: metH (CMUST_08085).

C5 isoprenoid biosynthesis, non-mevalonate pathway (module M00096, complete in this genome)
1. D-Glyceraldehyde 3-phosphate + Pyruvate <=> 1-Deoxy-D-xylulose 5-phosphate. Pyruvate + D-Glyceraldehyde 3-phosphate <=> 1-Deoxy-D-xylulose 5-phosphate + CO2 (R05636, EC 2.2.1.7). Catalysed by 1-deoxy-D-xylulose-5-phosphate synthase: dxs (CMUST_08900).
2. 1-Deoxy-D-xylulose 5-phosphate <=> 2-C-Methyl-D-erythritol 4-phosphate. 2-C-Methyl-D-erythritol 4-phosphate + NADP+ <=> 1-Deoxy-D-xylulose 5-phosphate + NADPH + H+ (R05688, EC 1.1.1.267). Catalysed by 1-deoxy-D-xylulose-5-phosphate reductoisomerase: dxr (CMUST_09500).
3. 2-C-Methyl-D-erythritol 4-phosphate <=> 4-(Cytidine 5'-diphospho)-2-C-methyl-D-erythritol. 2-C-Methyl-D-erythritol 4-phosphate + CTP <=> 4-(Cytidine 5'-diphospho)-2-C-methyl-D-erythritol + Diphosphate (R05633, EC 2.7.7.60). Catalysed by 2-C-methyl-D-erythritol 4-phosphate cytidylyltransferase: ispD (CMUST_13235).
4. 4-(Cytidine 5'-diphospho)-2-C-methyl-D-erythritol <=> 2-Phospho-4-(cytidine 5'-diphospho)-2-C-methyl-D-erythritol. 4-(Cytidine 5'-diphospho)-2-C-methyl-D-erythritol + ATP <=> 2-Phospho-4-(cytidine 5'-diphospho)-2-C-methyl-D-erythritol + ADP (R05634, EC 2.7.1.148). Catalysed by 4-diphosphocytidyl-2-C-methyl-D-erythritol kinase: ispE (CMUST_05150).
5. 2-Phospho-4-(cytidine 5'-diphospho)-2-C-methyl-D-erythritol <=> 2-C-Methyl-D-erythritol 2,4-cyclodiphosphate. 2-Phospho-4-(cytidine 5'-diphospho)-2-C-methyl-D-erythritol <=> 2-C-Methyl-D-erythritol 2,4-cyclodiphosphate + CMP (R05637, EC 4.6.1.12). Catalysed by 2-C-methyl-D-erythritol 2,4-cyclodiphosphate synthase: ispF (CMUST_13230).
6. 2-C-Methyl-D-erythritol 2,4-cyclodiphosphate <=> 1-Hydroxy-2-methyl-2-butenyl 4-diphosphate. 2-C-Methyl-D-erythritol 2,4-cyclodiphosphate + 2 Reduced ferredoxin <=> 1-Hydroxy-2-methyl-2-butenyl 4-diphosphate + H2O + 2 Oxidized ferredoxin (R08689, EC 1.17.7.1). Catalysed by (E)-4-hydroxy-3-methylbut-2-enyl-diphosphate synthase: ispG (CMUST_09455). Alternatively: 1-Hydroxy-2-methyl-2-butenyl 4-diphosphate + H2O + Oxidized flavodoxin <=> 2-C-Methyl-D-erythritol 2,4-cyclodiphosphate + Reduced flavodoxin (R10859, EC 1.17.7.3). Catalysed by (E)-4-hydroxy-3-methylbut-2-enyl-diphosphate synthase: ispG.
7. 1-Hydroxy-2-methyl-2-butenyl 4-diphosphate <=> Isopentenyl diphosphate. 1-Hydroxy-2-methyl-2-butenyl 4-diphosphate + 2 Reduced ferredoxin + 2 H+ <=> Isopentenyl diphosphate + 2 Oxidized ferredoxin + H2O (R05884, EC 1.17.7.4). Catalysed by 4-hydroxy-3-methylbut-2-en-1-yl diphosphate reductase: ispH (CMUST_05655).
8. Isopentenyl diphosphate <=> Dimethylallyl diphosphate (R01123, EC 5.3.3.2). Catalysed by isopentenyl-diphosphate Delta-isomerase: idi (CMUST_11680).

Heme biosynthesis, bacteria, glutamyl-tRNA => coproporphyrin III => heme (module M00926, complete in this genome)
1. L-Glutamyl-tRNA(Glu) <=> (S)-4-Amino-5-oxopentanoate. L-Glutamyl-tRNA(Glu) + NADPH + H+ <=> (S)-4-Amino-5-oxopentanoate + tRNA(Glu) + NADP+ (R04109, EC 1.2.1.70). Catalysed by glutamyl-tRNA reductase: hemA (CMUST_01675).
2. (S)-4-Amino-5-oxopentanoate <=> 5-Aminolevulinate. 5-Aminolevulinate <=> (S)-4-Amino-5-oxopentanoate (R02272, EC 5.4.3.8). Catalysed by glutamate-1-semialdehyde 2,1-aminomutase: hemL (CMUST_01715).
3. 5-Aminolevulinate <=> Porphobilinogen. 2 5-Aminolevulinate <=> Porphobilinogen + 2 H2O (R00036, EC 4.2.1.24). Catalysed by porphobilinogen synthase: hemB (CMUST_01690).
4. Porphobilinogen <=> Hydroxymethylbilane. 4 Porphobilinogen + H2O <=> Hydroxymethylbilane + 4 Ammonia (R00084, EC 2.5.1.61). Catalysed by hydroxymethylbilane synthase: hemC (CMUST_01680).
5. Hydroxymethylbilane <=> Uroporphyrinogen III. Hydroxymethylbilane <=> Uroporphyrinogen III + H2O (R03165, EC 4.2.1.75). Catalysed by uroporphyrinogen-III synthase: hemD (CMUST_01685).
6. Uroporphyrinogen III <=> Coproporphyrinogen III. Uroporphyrinogen III <=> Coproporphyrinogen III + 4 CO2 (R03197, EC 4.1.1.37). Catalysed by uroporphyrinogen decarboxylase: hemE (CMUST_01705).
7. Coproporphyrinogen III <=> Coproporphyrin III. Coproporphyrinogen III + 3 Oxygen <=> Coproporphyrin III + 3 Hydrogen peroxide (R04178, EC 1.3.3.15). Catalysed by protoporphyrinogen/coproporphyrinogen III oxidase: hemY (CMUST_01710).
8. Coproporphyrin III <=> Fe-coproporphyrin III. Fe-coproporphyrin III + 2 H+ <=> Coproporphyrin III + Fe2+ (R11329, EC 4.99.1.9). Catalysed by protoporphyrin/coproporphyrin ferrochelatase: hemH (CMUST_08265).
9. Fe-coproporphyrin III <=> Heme. Fe-coproporphyrin III + 2 Hydrogen peroxide <=> Heme + 2 CO2 + 4 H2O (R11522, EC 1.3.98.5). Catalysed by hydrogen peroxide-dependent heme synthase: CMUST_08885.

Deoxyribonucleotide biosynthesis, ADP/GDP/CDP/UDP => dATP/dGTP/dCTP/dUTP (module M00053, complete in this genome)
1. ADP <=> dADP. dADP + Thioredoxin disulfide + H2O <=> Thioredoxin + ADP (R02017, EC 1.17.4.1). Catalysed by ribonucleoside-diphosphate reductase alpha chain: nrdE1 (CMUST_12580); ribonucleoside-diphosphate reductase beta chain: nrdF (CMUST_12570).
2. dADP <=> dATP. ATP + dADP <=> ADP + dATP (R01137, EC 2.7.4.6). Catalysed by nucleoside-diphosphate kinase: ndk (CMUST_12115).
3. New starting compound: GDP <=> dGDP. dGDP + Thioredoxin disulfide + H2O <=> GDP + Thioredoxin (R02019, EC 1.17.4.1). Catalysed by ribonucleoside-diphosphate reductase alpha chain: nrdE1; ribonucleoside-diphosphate reductase beta chain: nrdF.
4. dGDP <=> dGTP. ATP + dGDP <=> ADP + dGTP (R01857, EC 2.7.4.6). Catalysed by nucleoside-diphosphate kinase: ndk.
5. New starting compound: CDP <=> dCDP. dCDP + Thioredoxin disulfide + H2O <=> Thioredoxin + CDP (R02024, EC 1.17.4.1). Catalysed by ribonucleoside-diphosphate reductase alpha chain: nrdE1; ribonucleoside-diphosphate reductase beta chain: nrdF.
6. dCDP <=> dCTP. ATP + dCDP <=> ADP + dCTP (R02326, EC 2.7.4.6). Catalysed by nucleoside-diphosphate kinase: ndk.
7. New starting compound: UDP <=> dUDP. dUDP + Thioredoxin disulfide + H2O <=> Thioredoxin + UDP (R02018, EC 1.17.4.1). Catalysed by ribonucleoside-diphosphate reductase alpha chain: nrdE1; ribonucleoside-diphosphate reductase beta chain: nrdF.
8. dUDP <=> dUTP. ATP + dUDP <=> ADP + dUTP (R02331, EC 2.7.4.6). Catalysed by nucleoside-diphosphate kinase: ndk.

Pyrimidine deoxyribonucleotide biosynthesis, UDP => dTTP (module M00938, complete in this genome)
1. UDP <=> dUDP. Reaction R02018 (nrdE1, nrdF), as in step 7 of module M00053.
2. dUDP <=> dUTP. Reaction R02331 (ndk), as in step 8 of module M00053.
3. dUTP <=> dUMP. dUTP + H2O <=> dUMP + Diphosphate (R02100, EC 3.6.1.23). Catalysed by dUTP diphosphatase: dut (CMUST_08915).
4. dUMP <=> dTMP. dUMP + 5,10-Methylenetetrahydrofolate <=> Dihydrofolate + dTMP (R02101, EC 2.1.1.45). Catalysed by thymidylate synthase: thyA (CMUST_04830). Alternatively: 5,10-Methylenetetrahydrofolate + dUMP + NADPH + H+ <=> Tetrahydrofolate + dTMP + NADP+ (R06613, EC 2.1.1.148). Catalysed by thymidylate synthase (FAD): thyX (CMUST_09235).
5. dTMP <=> dTDP. ATP + dTMP <=> ADP + dTDP (R02094, EC 2.7.4.9). Catalysed by dTMP kinase: tmk (CMUST_03860).
6. dTDP <=> dTTP. ATP + dTDP <=> ADP + dTTP (R02093, EC 2.7.4.6). Catalysed by nucleoside-diphosphate kinase: ndk.

UDP-MurNAc biosynthesis, Fru-6P => UDP-MurNAc (module M00995, complete in this genome)
1. D-Fructose 6-phosphate <=> D-Glucosamine 6-phosphate. L-Glutamine + D-Fructose 6-phosphate <=> L-Glutamate + D-Glucosamine 6-phosphate (R00768, EC 2.6.1.16). Catalysed by glutamine---fructose-6-phosphate transaminase (isomerizing): glmS (CMUST_11440).
2. D-Glucosamine 6-phosphate <=> alpha-D-Glucosamine 1-phosphate. alpha-D-Glucosamine 1-phosphate <=> D-Glucosamine 6-phosphate (R02060, EC 5.4.2.10). Catalysed by phosphoglucosamine mutase: glmM (CMUST_02685).
3. alpha-D-Glucosamine 1-phosphate <=> N-Acetyl-alpha-D-glucosamine 1-phosphate. Acetyl-CoA + alpha-D-Glucosamine 1-phosphate <=> CoA + N-Acetyl-alpha-D-glucosamine 1-phosphate (R05332, EC 2.3.1.157). Catalysed by bifunctional UDP-N-acetylglucosamine pyrophosphorylase / glucosamine-1-phosphate N-acetyltransferase: glmU (CMUST_05420).
4. N-Acetyl-alpha-D-glucosamine 1-phosphate <=> UDP-N-acetyl-alpha-D-glucosamine. UTP + N-Acetyl-alpha-D-glucosamine 1-phosphate <=> Diphosphate + UDP-N-acetyl-alpha-D-glucosamine (R00416, EC 2.7.7.23). Catalysed by bifunctional UDP-N-acetylglucosamine pyrophosphorylase / glucosamine-1-phosphate N-acetyltransferase: glmU.
5. UDP-N-acetyl-alpha-D-glucosamine <=> UDP-N-acetyl-3-(1-carboxyvinyl)-D-glucosamine. Phosphoenolpyruvate + UDP-N-acetyl-alpha-D-glucosamine <=> UDP-N-acetyl-3-(1-carboxyvinyl)-D-glucosamine + Orthophosphate (R00660, EC 2.5.1.7). Catalysed by UDP-N-acetylglucosamine 1-carboxyvinyltransferase: murA (CMUST_12730).
6. UDP-N-acetyl-3-(1-carboxyvinyl)-D-glucosamine <=> UDP-N-acetylmuramate. UDP-N-acetylmuramate + NAD+ <=> UDP-N-acetyl-3-(1-carboxyvinyl)-D-glucosamine + NADH + H+ (R03191, EC 1.3.1.98). Catalysed by UDP-N-acetylmuramate dehydrogenase: murB2 (CMUST_01510). Alternatively: UDP-N-acetylmuramate + NADP+ <=> UDP-N-acetyl-3-(1-carboxyvinyl)-D-glucosamine + NADPH + H+ (R03192, EC 1.3.1.98). Catalysed by UDP-N-acetylmuramate dehydrogenase: murB2.

Tryptophan biosynthesis, chorismate => tryptophan (module M00023, complete in this genome)
1. Chorismate <=> Anthranilate. Chorismate + Ammonia <=> Anthranilate + Pyruvate + H2O (R00985, EC 4.1.3.27). Catalysed by anthranilate synthase component I: trpE (CMUST_15315); anthranilate synthase component II: trpG (CMUST_15320). Alternatively: Chorismate + L-Glutamine <=> Anthranilate + Pyruvate + L-Glutamate (R00986, EC 4.1.3.27). Catalysed by anthranilate synthase component I: trpE; anthranilate synthase component II: trpG.
2. Anthranilate <=> N-(5-Phospho-D-ribosyl)anthranilate. N-(5-Phospho-D-ribosyl)anthranilate + Diphosphate <=> Anthranilate + 5-Phospho-alpha-D-ribose 1-diphosphate (R01073, EC 2.4.2.18). Catalysed by anthranilate phosphoribosyltransferase: trpD (CMUST_15325).
3. N-(5-Phospho-D-ribosyl)anthranilate <=> 1-(2-Carboxyphenylamino)-1-deoxy-D-ribulose 5-phosphate (R03509, EC 5.3.1.24). Catalysed by indole-3-glycerol phosphate synthase / phosphoribosylanthranilate isomerase: CMUST_15330; phosphoribosyl isomerase A: hisA.
4. 1-(2-Carboxyphenylamino)-1-deoxy-D-ribulose 5-phosphate <=> Indoleglycerol phosphate. 1-(2-Carboxyphenylamino)-1-deoxy-D-ribulose 5-phosphate <=> Indoleglycerol phosphate + CO2 + H2O (R03508, EC 4.1.1.48). Catalysed by indole-3-glycerol phosphate synthase: CMUST_10330; indole-3-glycerol phosphate synthase / phosphoribosylanthranilate isomerase: CMUST_15330.
5. Indoleglycerol phosphate <=> L-Tryptophan. L-Serine + Indoleglycerol phosphate <=> L-Tryptophan + D-Glyceraldehyde 3-phosphate + H2O (R02722, EC 4.2.1.20). Catalysed by tryptophan synthase alpha chain: trpA (CMUST_15340); tryptophan synthase beta chain: trpB2 (CMUST_15310), trpB (CMUST_15335).

Mycolic acid biosynthesis, meromycolic acid + alpha-carboxyacyl-CoA + trehalose => TMM => TDM/mAGP/GMM (module M00887, complete in this genome)
1. Very-long-chain acyl-CoA <=> Very-long-chain alpha-carboxyacyl-CoA. ATP + Very-long-chain acyl-CoA + HCO3- <=> ADP + Orthophosphate + Very-long-chain alpha-carboxyacyl-CoA (R13256, EC 6.4.1.-). Catalysed by acetyl-CoA/propionyl-CoA/long-chain acyl-CoA carboxylase, biotin carboxylase, biotin carboxyl carrier protein: bccA (CMUST_03545); long-chain acyl-CoA carboxylase carboxyl transferase subunit: pccB (CMUST_14145); propionyl-CoA/long-chain acyl-CoA carboxylase carboxyl transferase subunit: CMUST_03635, CMUST_03640; acyl-CoA carboxylase epsilon subunit: CMUST_03630.
2. New starting compound: Meromycolic acid <=> Meromycoloyl-[acp Pks13]. ATP + Meromycolic acid + Acyl-carrier protein <=> AMP + Diphosphate + Meromycoloyl-[acp Pks13] (R13274, EC 6.2.1.-). Catalysed by fatty acyl-AMP ligase FadD32: CMUST_14185.
3. Meromycoloyl-[acp Pks13] + Very-long-chain alpha-carboxyacyl-CoA + alpha,alpha-Trehalose <=> Trehalose mycolic-beta-ketoester. Meromycoloyl-[acp] + Very-long-chain alpha-carboxyacyl-CoA + alpha,alpha-Trehalose <=> Trehalose mycolic-beta-ketoester + CoA + CO2 + Acyl-carrier protein (R13275). Catalysed by polyketide synthase 13: CMUST_14150.
4. Trehalose mycolic-beta-ketoester <=> Trehalose monomycolate. Trehalose monomycolate + NADP+ <=> Trehalose mycolic-beta-ketoester + NADPH + H+ (R13276). Catalysed by mycolic acid reductase: CMUST_12290.
5. Trehalose monomycolate <=> Trehalose dimycolate. 2 Trehalose monomycolate <=> alpha,alpha-Trehalose + Trehalose dimycolate (R13277, EC 2.3.1.122). Catalysed by diacylglycerol O-acyltransferase / trehalose O-mycolyltransferase / mycolyltransferase Ag85: CMUST_11795, CMUST_14205.
6. From the product of step 4: Trehalose monomycolate <=> mAGP. Trehalose monomycolate + AGP <=> alpha,alpha-Trehalose + mAGP (R13278, EC 2.3.1.-). Catalysed by diacylglycerol O-acyltransferase / trehalose O-mycolyltransferase / mycolyltransferase Ag85: CMUST_11795, CMUST_14205.
7. From the product of step 4: Trehalose monomycolate + D-Glucose <=> Glucose monomycolate. Trehalose monomycolate + D-Glucose <=> alpha,alpha-Trehalose + Glucose monomycolate (R13280, EC 2.3.1.-). Catalysed by diacylglycerol O-acyltransferase / trehalose O-mycolyltransferase / mycolyltransferase Ag85: CMUST_11795, CMUST_14205.

Ornithine biosynthesis, glutamate => ornithine (module M00028, complete in this genome)
1. L-Glutamate <=> N-Acetyl-L-glutamate. Acetyl-CoA + L-Glutamate <=> CoA + N-Acetyl-L-glutamate (R00259, EC 2.3.1.1). Catalysed by glutamate N-acetyltransferase / amino-acid N-acetyltransferase: argJ (CMUST_07585); N-acetylglutamate synthase: CMUST_13520.
2. N-Acetyl-L-glutamate <=> N-Acetyl-L-glutamate 5-phosphate. ATP + N-Acetyl-L-glutamate <=> ADP + N-Acetyl-L-glutamate 5-phosphate (R02649, EC 2.7.2.8). Catalysed by acetylglutamate kinase: argB (CMUST_07590).
3. N-Acetyl-L-glutamate 5-phosphate <=> N-Acetyl-L-glutamate 5-semialdehyde. N-Acetyl-L-glutamate 5-semialdehyde + Orthophosphate + NADP+ <=> N-Acetyl-L-glutamate 5-phosphate + NADPH + H+ (R03443, EC 1.2.1.38). Catalysed by N-acetyl-gamma-glutamyl-phosphate reductase: argC (CMUST_07580).
4. N-Acetyl-L-glutamate 5-semialdehyde <=> N-Acetylornithine. N-Acetylornithine + 2-Oxoglutarate <=> N-Acetyl-L-glutamate 5-semialdehyde + L-Glutamate (R02283, EC 2.6.1.11). Catalysed by acetylornithine/N-succinyldiaminopimelate aminotransferase: argD.
5. N-Acetylornithine <=> L-Ornithine. N-Acetylornithine + L-Glutamate <=> L-Ornithine + N-Acetyl-L-glutamate (R02282, EC 2.3.1.35). Catalysed by glutamate N-acetyltransferase / amino-acid N-acetyltransferase: argJ.

Guanine ribonucleotide biosynthesis, IMP => GDP,GTP (module M00050, complete in this genome)
1. IMP <=> Xanthosine 5'-phosphate. IMP + NAD+ + H2O <=> Xanthosine 5'-phosphate + NADH + H+ (R01130, EC 1.1.1.205). Catalysed by IMP dehydrogenase: guaB (CMUST_02840), CMUST_02850.
2. Xanthosine 5'-phosphate <=> GMP. ATP + Xanthosine 5'-phosphate + Ammonia <=> AMP + Diphosphate + GMP (R01230, EC 6.3.5.2). Catalysed by GMP synthase (glutamine-hydrolysing): guaA (CMUST_02905), CMUST_08290. Alternatively: ATP + Xanthosine 5'-phosphate + L-Glutamine + H2O <=> AMP + Diphosphate + GMP + L-Glutamate (R01231, EC 6.3.5.2). Catalysed by GMP synthase (glutamine-hydrolysing): guaA, CMUST_08290.
3. GMP <=> GDP. ATP + GMP <=> ADP + GDP (R00332, EC 2.7.4.8). Catalysed by guanylate kinase: gmk (CMUST_08510).
4. GDP <=> GTP. ATP + GDP <=> ADP + GTP (R00330, EC 2.7.4.6). Catalysed by nucleoside-diphosphate kinase: ndk.

Coenzyme A biosynthesis, pantothenate => CoA (module M00120, complete in this genome)
1. Pantothenate <=> D-4'-Phosphopantothenate. ATP + Pantothenate <=> ADP + D-4'-Phosphopantothenate (R03018, EC 2.7.1.33). Catalysed by type I pantothenate kinase: coaA (CMUST_05555).
2. D-4'-Phosphopantothenate <=> (R)-4'-Phosphopantothenoyl-L-cysteine. CTP + D-4'-Phosphopantothenate + L-Cysteine <=> CMP + Diphosphate + (R)-4'-Phosphopantothenoyl-L-cysteine (R04231, EC 6.3.2.5). Catalysed by phosphopantothenoylcysteine decarboxylase / phosphopantothenate---cysteine ligase: coaBC (CMUST_08500).
3. (R)-4'-Phosphopantothenoyl-L-cysteine <=> Pantetheine 4'-phosphate. (R)-4'-Phosphopantothenoyl-L-cysteine <=> Pantetheine 4'-phosphate + CO2 (R03269, EC 4.1.1.36). Catalysed by phosphopantothenoylcysteine decarboxylase / phosphopantothenate---cysteine ligase: coaBC.
4. Pantetheine 4'-phosphate <=> Dephospho-CoA. ATP + Pantetheine 4'-phosphate <=> Diphosphate + Dephospho-CoA (R03035, EC 2.7.7.3). Catalysed by pantetheine-phosphate adenylyltransferase: coaD (CMUST_07315).
5. Dephospho-CoA <=> CoA. ATP + Dephospho-CoA <=> ADP + CoA (R00130, EC 2.7.1.24). Catalysed by dephospho-CoA kinase: coaE (CMUST_07480).

Galactofuranan biosynthesis, decaprenyl phosphate + UDP-GlcNAc (+ dTDP-Rha/UDP-Galf) => GL-5 (module M00888, complete in this genome)
1. Decaprenol phosphate + UDP-N-acetyl-D-glucosamine <=> GlcNAc-pyrophosphoryldecaprenol. UDP-N-acetyl-D-glucosamine + Decaprenol phosphate <=> UMP + GlcNAc-pyrophosphoryldecaprenol (R12075, EC 2.7.8.35). Catalysed by UDP-GlcNAc:undecaprenyl-phosphate/decaprenyl-phosphate GlcNAc-1-phosphate transferase: wecA (CMUST_06380).
2. GlcNAc-pyrophosphoryldecaprenol + dTDP-L-rhamnose <=> Rhamnosyl-N-acetyl-glucosaminyl-decaprenyl diphosphate. dTDP-L-rhamnose + GlcNAc-pyrophosphoryldecaprenol <=> dTDP + Rhamnosyl-N-acetyl-glucosaminyl-decaprenyl diphosphate (R12077, EC 2.4.1.289). Catalysed by N-acetylglucosaminyl-diphospho-decaprenol L-rhamnosyltransferase: wbbL (CMUST_03800).
3. Rhamnosyl-N-acetyl-glucosaminyl-decaprenyl diphosphate + UDP-alpha-D-galactofuranose <=> Glycolipid 3. UDP-alpha-D-galactofuranose + Rhamnosyl-N-acetyl-glucosaminyl-decaprenyl diphosphate <=> UDP + Glycolipid 3 (R12078, EC 2.4.1.287). Catalysed by rhamnopyranosyl-N-acetylglucosaminyl-diphospho-decaprenol beta-1,3/1,4-galactofuranosyltransferase: glfT1 (CMUST_00605).
4. Glycolipid 3 <=> Glycolipid 4. UDP-alpha-D-galactofuranose + Glycolipid 3 <=> UDP + Glycolipid 4 (R12079, EC 2.4.1.287). Catalysed by rhamnopyranosyl-N-acetylglucosaminyl-diphospho-decaprenol beta-1,3/1,4-galactofuranosyltransferase: glfT1.
5. Glycolipid 4 <=> Glycolipid 5. UDP-alpha-D-galactofuranose + Glycolipid 4 <=> UDP + Glycolipid 5 (R12080, EC 2.4.1.288). Catalysed by galactofuranosylgalactofuranosylrhamnosyl-N-acetylglucosaminyl-diphospho-decaprenol beta-1,5/1,6-galactofuranosyltransferase: glfT2 (CMUST_14225).

Adenine ribonucleotide biosynthesis, IMP => ADP,ATP (module M00049, complete in this genome)
1. IMP <=> N6-(1,2-Dicarboxyethyl)-AMP. GTP + IMP + L-Aspartate <=> GDP + Orthophosphate + N6-(1,2-Dicarboxyethyl)-AMP (R01135, EC 6.3.4.4). Catalysed by adenylosuccinate synthase: purA (CMUST_13595).
2. N6-(1,2-Dicarboxyethyl)-AMP <=> AMP. N6-(1,2-Dicarboxyethyl)-AMP <=> Fumarate + AMP (R01083, EC 4.3.2.2). Catalysed by adenylosuccinate lyase: purB.
3. AMP <=> ADP. ATP + AMP <=> 2 ADP (R00127, EC 2.7.4.3). Catalysed by adenylate kinase: adk (CMUST_02540).
4. ADP <=> ATP. ATP + NDP <=> ADP + Nucleoside triphosphate (R00331, EC 2.7.4.6). Catalysed by nucleoside-diphosphate kinase: ndk.

C1-unit interconversion, prokaryotes (module M00140, complete in this genome)
1. Tetrahydrofolate <=> 5,10-Methylenetetrahydrofolate. 5,10-Methylenetetrahydrofolate + Glycine + H2O <=> Tetrahydrofolate + L-Serine (R00945, EC 2.1.2.1). Catalysed by glycine hydroxymethyltransferase: glyA (CMUST_05560).
2. 5,10-Methylenetetrahydrofolate <=> 5,10-Methenyltetrahydrofolate. 5,10-Methylenetetrahydrofolate + NADP+ <=> 5,10-Methenyltetrahydrofolate + NADPH (R01220, EC 1.5.1.5). Catalysed by methylenetetrahydrofolate dehydrogenase (NADP+) / methenyltetrahydrofolate cyclohydrolase: folD (CMUST_03015).
3. 5,10-Methenyltetrahydrofolate <=> 10-Formyltetrahydrofolate. 5,10-Methenyltetrahydrofolate + H2O <=> 10-Formyltetrahydrofolate + H+ (R01655, EC 3.5.4.9). Catalysed by methylenetetrahydrofolate dehydrogenase (NADP+) / methenyltetrahydrofolate cyclohydrolase: folD.
4. 10-Formyltetrahydrofolate <=> Tetrahydrofolate. Tetrahydrofolate + Formate + ATP <=> ADP + Orthophosphate + 10-Formyltetrahydrofolate (R00943, EC 6.3.4.3). Catalysed by formate--tetrahydrofolate ligase: fhs (CMUST_08050).

Histidine degradation, histidine => N-formiminoglutamate => glutamate (module M00045, complete in this genome)
1. L-Histidine <=> Urocanate. L-Histidine <=> Urocanate + Ammonia (R01168, EC 4.3.1.3). Catalysed by histidine ammonia-lyase: hutH (CMUST_08170).
2. Urocanate <=> 4-Imidazolone-5-propanoate. 4-Imidazolone-5-propanoate <=> Urocanate + H2O (R02914, EC 4.2.1.49). Catalysed by urocanate hydratase: hutU (CMUST_08165).
3. 4-Imidazolone-5-propanoate <=> N-Formimino-L-glutamate. 4-Imidazolone-5-propanoate + H2O <=> N-Formimino-L-glutamate (R02288, EC 3.5.2.7). Catalysed by imidazolonepropionase: hutI (CMUST_08160).
4. N-Formimino-L-glutamate <=> N-Formyl-L-glutamate. Reaction R02286. No gene is listed for this step.
5. N-Formyl-L-glutamate <=> L-Glutamate. Reaction R00525. No gene is listed for this step.
* Alternative to steps 4-5: N-Formimino-L-glutamate <=> L-Glutamate. N-Formimino-L-glutamate + H2O <=> L-Glutamate + Formamide (R02285, EC 3.5.3.8). Catalysed by formiminoglutamase: hutG (CMUST_08180).

UDP-Glc biosynthesis, Glc => UDP-Glc (module M00549, complete in this genome)
1. alpha-D-Glucose <=> alpha-D-Glucose 6-phosphate. Reaction R01786 (CMUST_04150, nagK, glk), as in step 1 of module M00001. Alternatively: Reaction R02189 (ppgK), as in step 1 of module M00001.
2. alpha-D-Glucose 6-phosphate <=> D-Glucose 1-phosphate. D-Glucose 1-phosphate <=> alpha-D-Glucose 6-phosphate (R00959, EC 5.4.2.2). Catalysed by phosphoglucomutase: pgm (CMUST_12690).
3. D-Glucose 1-phosphate <=> UDP-glucose. UTP + D-Glucose 1-phosphate <=> Diphosphate + UDP-glucose (R00289, EC 2.7.7.9). Catalysed by UTP--glucose-1-phosphate uridylyltransferase: CMUST_05025.

Glycine cleavage system (module M00621, complete in this genome)
1. Glycine + Lipoylprotein <=> [Protein]-S8-aminomethyldihydrolipoyllysine + CO2 (R03425, EC 1.4.4.2). Catalysed by glycine cleavage system P protein (glycine dehydrogenase): gcvP (CMUST_11080).
2. [Protein]-S8-aminomethyldihydrolipoyllysine + Tetrahydrofolate <=> Dihydrolipoylprotein + 5,10-Methylenetetrahydrofolate + Ammonia (R04125, EC 2.1.2.10). Catalysed by glycine cleavage system T protein (aminomethyltransferase): gcvT (CMUST_11085).
3. Dihydrolipoylprotein <=> Lipoylprotein. Dihydrolipoylprotein + NAD+ <=> Lipoylprotein + NADH + H+ (R03815, EC 1.8.1.4). Catalysed by dihydrolipoyl dehydrogenase: lpd.
4. From the substrate of step 2: Glycine + Tetrahydrofolate <=> Ammonia + 5,10-Methylenetetrahydrofolate. Glycine + Tetrahydrofolate + NAD+ <=> 5,10-Methylenetetrahydrofolate + Ammonia + CO2 + NADH + H+ (R01221, EC 1.4.1.27). Catalysed by glycine cleavage system P protein (glycine dehydrogenase): gcvP; dihydrolipoyl dehydrogenase: lpd; glycine cleavage system T protein (aminomethyltransferase): gcvT; glycine cleavage system H protein: gcvH (CMUST_11090).

Leucine biosynthesis, 2-oxoisovalerate => 2-oxoisocaproate (module M00432, complete in this genome)
1. 3-Methyl-2-oxobutanoic acid + Acetyl-CoA <=> alpha-Isopropylmalate. alpha-Isopropylmalate + CoA <=> Acetyl-CoA + 3-Methyl-2-oxobutanoic acid + H2O (R01213, EC 2.3.3.13). Catalysed by 2-isopropylmalate synthase: leuA (CMUST_00905).
2. alpha-Isopropylmalate => (2R,3S)-3-Isopropylmalate. alpha-Isopropylmalate <=> 2-Isopropylmaleate + H2O (R03968, EC 4.2.1.33). Catalysed by 3-isopropylmalate/(R)-2-methylmalate dehydratase large subunit: leuC (CMUST_07190); 3-isopropylmalate/(R)-2-methylmalate dehydratase small subunit: leuD (CMUST_07195). Then: (2R,3S)-3-Isopropylmalate <=> 2-Isopropylmaleate + H2O (R04001, EC 4.2.1.33). Catalysed by 3-isopropylmalate/(R)-2-methylmalate dehydratase large subunit: leuC; 3-isopropylmalate/(R)-2-methylmalate dehydratase small subunit: leuD.
3. (2R,3S)-3-Isopropylmalate <=> 4-Methyl-2-oxopentanoate. (2R,3S)-3-Isopropylmalate + NAD+ <=> (2S)-2-Isopropyl-3-oxosuccinate + NADH + H+ (R04426, EC 1.1.1.85). Catalysed by 3-isopropylmalate dehydrogenase: leuB (CMUST_07050). Then: 4-Methyl-2-oxopentanoate + CO2 <=> (2S)-2-Isopropyl-3-oxosuccinate (R01652). Non-enzymatic.

dTDP-L-Rha biosynthesis, Glc-1P => dTDP-L-Rha (module M00793, complete in this genome)
1. D-Glucose 1-phosphate <=> dTDP-glucose. dTTP + D-Glucose 1-phosphate <=> Diphosphate + dTDP-glucose (R02328, EC 2.7.7.24). Catalysed by glucose-1-phosphate thymidylyltransferase: rmlA (CMUST_01360).
2. dTDP-glucose <=> dTDP-4-oxo-6-deoxy-D-glucose. dTDP-glucose <=> dTDP-4-oxo-6-deoxy-D-glucose + H2O (R06513, EC 4.2.1.46). Catalysed by dTDP-glucose 4,6-dehydratase: rmlB (CMUST_01370).
3. dTDP-4-oxo-6-deoxy-D-glucose <=> dTDP-4-dehydro-beta-L-rhamnose (R06514, EC 5.1.3.13). Catalysed by dTDP-4-dehydrorhamnose 3,5-epimerase/reductase: CMUST_01365.
4. dTDP-4-dehydro-beta-L-rhamnose <=> dTDP-L-rhamnose. dTDP-L-rhamnose + NADP+ <=> dTDP-4-dehydro-beta-L-rhamnose + NADPH + H+ (R02777, EC 1.1.1.133). Catalysed by dTDP-4-dehydrorhamnose 3,5-epimerase/reductase: CMUST_01365.

Lipoic acid biosynthesis, plants and bacteria, octanoyl-ACP => dihydrolipoyl-E2/H (module M00881, complete in this genome)
1. Octanoyl-[acp] <=> [Lipoyl-carrier protein E2]-N6-octanoyl-L-lysine. Octanoyl-[acp] + Lipoyl-carrier protein E2 <=> [Lipoyl-carrier protein E2]-N6-octanoyl-L-lysine + Acyl-carrier protein (R12427, EC 2.3.1.181). Catalysed by lipoyl(octanoyl) transferase: lipB (CMUST_11105).
2. [Lipoyl-carrier protein E2]-N6-octanoyl-L-lysine <=> Enzyme N6-(dihydrolipoyl)lysine. [Lipoyl-carrier protein E2]-N6-octanoyl-L-lysine + [Fe-S] cluster scaffold protein carrying a [4Fe-4S]2+ cluster + 2 S-Adenosyl-L-methionine + 2 Reduced [2Fe-2S] ferredoxin + 8 H+ <=> Enzyme N6-(dihydrolipoyl)lysine + [Fe-S] cluster scaffold protein + 2 Hydrogen sulfide + 4 Fe2+ + 2 L-Methionine + 2 5'-Deoxyadenosine + 2 Oxidized [2Fe-2S] ferredoxin (R12423, EC 2.8.1.8). Catalysed by lipoyl synthase: lipA (CMUST_11110).
3. From the substrate of step 1: Octanoyl-[acp] <=> [Glycine cleavage system H]-N6-octanoyl-L-lysine. Octanoyl-[acp] + Glycine cleavage system H <=> [Glycine cleavage system H]-N6-octanoyl-L-lysine + Acyl-carrier protein (R12428, EC 2.3.1.181). Catalysed by lipoyl(octanoyl) transferase: lipB.
4. [Glycine cleavage system H]-N6-octanoyl-L-lysine <=> Dihydrolipoylprotein. [Glycine cleavage system H]-N6-octanoyl-L-lysine + [Fe-S] cluster scaffold protein carrying a [4Fe-4S]2+ cluster + 2 S-Adenosyl-L-methionine + 2 Reduced [2Fe-2S] ferredoxin + 8 H+ <=> Dihydrolipoylprotein + [Fe-S] cluster scaffold protein + 2 Hydrogen sulfide + 4 Fe2+ + 2 L-Methionine + 2 5'-Deoxyadenosine + 2 Oxidized [2Fe-2S] ferredoxin (R12424, EC 2.8.1.8). Catalysed by lipoyl synthase: lipA.

Thiamine salvage pathway, HMP/HET => TMP (module M00899, complete in this genome)
1. 5-(2-Hydroxyethyl)-4-methylthiazole <=> 4-Methyl-5-(2-phosphooxyethyl)thiazole. ATP + 5-(2-Hydroxyethyl)-4-methylthiazole <=> ADP + 4-Methyl-5-(2-phosphooxyethyl)thiazole (R04448, EC 2.7.1.50). Catalysed by hydroxyethylthiazole kinase: CMUST_05720.
2. New starting compound: 4-Amino-5-hydroxymethyl-2-methylpyrimidine <=> 4-Amino-2-methyl-5-(phosphooxymethyl)pyrimidine. ATP + 4-Amino-5-hydroxymethyl-2-methylpyrimidine <=> ADP + 4-Amino-2-methyl-5-(phosphooxymethyl)pyrimidine (R03471, EC 2.7.1.49). Catalysed by hydroxymethylpyrimidine/phosphomethylpyrimidine kinase: thiD (CMUST_05730).
3. 4-Amino-2-methyl-5-(phosphooxymethyl)pyrimidine <=> 4-Amino-5-hydroxymethyl-2-methylpyrimidine diphosphate. ATP + 4-Amino-2-methyl-5-(phosphooxymethyl)pyrimidine <=> ADP + 4-Amino-5-hydroxymethyl-2-methylpyrimidine diphosphate (R04509, EC 2.7.4.7). Catalysed by hydroxymethylpyrimidine/phosphomethylpyrimidine kinase: thiD.
4. 4-Amino-5-hydroxymethyl-2-methylpyrimidine diphosphate + 4-Methyl-5-(2-phosphooxyethyl)thiazole <=> Thiamin monophosphate. 4-Amino-5-hydroxymethyl-2-methylpyrimidine diphosphate + 4-Methyl-5-(2-phosphooxyethyl)thiazole <=> Diphosphate + Thiamin monophosphate (R03223, EC 2.5.1.3). Catalysed by thiamine-phosphate pyrophosphorylase: CMUST_05725.

Serine biosynthesis, glycerate-3P => serine (module M00020, complete in this genome)
1. 3-Phospho-D-glycerate <=> 3-Phosphonooxypyruvate. 3-Phospho-D-glycerate + NAD+ <=> 3-Phosphonooxypyruvate + NADH + H+ (R01513, EC 1.1.1.95). Catalysed by D-3-phosphoglycerate dehydrogenase / 2-oxoglutarate reductase: serA (CMUST_07020).
2. 3-Phosphonooxypyruvate <=> O-Phospho-L-serine. O-Phospho-L-serine + 2-Oxoglutarate <=> 3-Phosphonooxypyruvate + L-Glutamate (R04173, EC 2.6.1.52). Catalysed by phosphoserine aminotransferase: serC (CMUST_04715).
3. O-Phospho-L-serine <=> L-Serine. O-Phospho-L-serine + H2O <=> L-Serine + Orthophosphate (R00582, EC 3.1.3.3). Catalysed by phosphoserine phosphatase: serB (CMUST_12560).

C10-C20 isoprenoid biosynthesis, bacteria (module M00364, complete in this genome)
1. Dimethylallyl diphosphate + Isopentenyl diphosphate <=> Geranyl diphosphate. Dimethylallyl diphosphate + Isopentenyl diphosphate <=> Diphosphate + Geranyl diphosphate (R01658, EC 2.5.1.1). Catalysed by geranylgeranyl diphosphate synthase, type I: CMUST_03125, idsA (CMUST_10925).
2. Geranyl diphosphate + Isopentenyl diphosphate <=> trans,trans-Farnesyl diphosphate. Geranyl diphosphate + Isopentenyl diphosphate <=> Diphosphate + trans,trans-Farnesyl diphosphate (R02003, EC 2.5.1.10). Catalysed by geranylgeranyl diphosphate synthase, type I: CMUST_03125, idsA.
3. trans,trans-Farnesyl diphosphate + Isopentenyl diphosphate <=> Geranylgeranyl diphosphate. trans,trans-Farnesyl diphosphate + Isopentenyl diphosphate <=> Diphosphate + Geranylgeranyl diphosphate (R02061, EC 2.5.1.29). Catalysed by geranylgeranyl diphosphate synthase, type I: CMUST_03125, idsA.

Proline biosynthesis, glutamate => proline (module M00015, complete in this genome)
1. L-Glutamate <=> L-Glutamyl 5-phosphate. ATP + L-Glutamate <=> ADP + L-Glutamyl 5-phosphate (R00239, EC 2.7.2.11). Catalysed by glutamate 5-kinase: proB (CMUST_12065).
2. L-Glutamyl 5-phosphate <=> L-Glutamate 5-semialdehyde. L-Glutamate 5-semialdehyde + Orthophosphate + NADP+ <=> L-Glutamyl 5-phosphate + NADPH + H+ (R03313, EC 1.2.1.41). Catalysed by glutamate-5-semialdehyde dehydrogenase: proA (CMUST_12055).
3. L-Glutamate 5-semialdehyde <=> (S)-1-Pyrroline-5-carboxylate. L-Glutamate 5-semialdehyde <=> (S)-1-Pyrroline-5-carboxylate + H2O (R03314). Non-enzymatic.
4. (S)-1-Pyrroline-5-carboxylate <=> L-Proline. L-Proline + NADP+ <=> (S)-1-Pyrroline-5-carboxylate + NADPH + H+ (R01251, EC 1.5.1.2). Catalysed by pyrroline-5-carboxylate reductase: proC (CMUST_01650).

Propanoyl-CoA metabolism, propanoyl-CoA => succinyl-CoA (module M00741, complete in this genome)
1. Propanoyl-CoA <=> (S)-Methylmalonyl-CoA. ATP + Propanoyl-CoA + HCO3- <=> ADP + Orthophosphate + (S)-Methylmalonyl-CoA (R01859, EC 6.4.1.3). Catalysed by acetyl-CoA/propionyl-CoA/long-chain acyl-CoA carboxylase, biotin carboxylase, biotin carboxyl carrier protein: bccA; propionyl-CoA/long-chain acyl-CoA carboxylase carboxyl transferase subunit: CMUST_03635, CMUST_03640; acyl-CoA carboxylase epsilon subunit: CMUST_03630.
2. (S)-Methylmalonyl-CoA <=> (R)-Methylmalonyl-CoA. (R)-Methylmalonyl-CoA <=> (S)-Methylmalonyl-CoA (R02765, EC 5.1.99.1). Catalysed by methylmalonyl-CoA/ethylmalonyl-CoA epimerase: CMUST_06440.
3. (R)-Methylmalonyl-CoA <=> Succinyl-CoA (R00833, EC 5.4.99.2). Catalysed by methylmalonyl-CoA mutase: mutB (CMUST_08220), mutA (CMUST_08225).

Arginine biosynthesis, ornithine => arginine (module M00844, complete in this genome)
1. Carbamoyl phosphate + L-Ornithine <=> L-Citrulline. Carbamoyl phosphate + L-Ornithine <=> Orthophosphate + L-Citrulline (R01398, EC 2.1.3.3). Catalysed by ornithine carbamoyltransferase: argF (CMUST_07600).
2. L-Citrulline + L-Aspartate <=> N-(L-Arginino)succinate. ATP + L-Citrulline + L-Aspartate <=> AMP + Diphosphate + N-(L-Arginino)succinate (R01954, EC 6.3.4.5). Catalysed by argininosuccinate synthase: argG (CMUST_07610).
3. N-(L-Arginino)succinate <=> L-Arginine + Fumarate. N-(L-Arginino)succinate <=> Fumarate + L-Arginine (R01086, EC 4.3.2.1). Catalysed by argininosuccinate lyase: argH (CMUST_07615).

GDP-Man biosynthesis, Fru-6P => GDP-Man (module M01000, complete in this genome)
1. D-Fructose 6-phosphate <=> D-Mannose 6-phosphate. D-Mannose 6-phosphate <=> D-Fructose 6-phosphate (R00772, EC 5.3.1.8). Catalysed by mannose-6-phosphate isomerase: manA (CMUST_03840).
2. D-Mannose 6-phosphate <=> D-Mannose 1-phosphate (R01818, EC 5.4.2.8). Catalysed by phosphomannomutase: CMUST_03335, manB (CMUST_03830), CMUST_13320.
3. D-Mannose 1-phosphate <=> GDP-mannose. GTP + D-Mannose 1-phosphate <=> Diphosphate + GDP-mannose (R00885, EC 2.7.7.13). Catalysed by mannose-1-phosphate guanylyltransferase: manC (CMUST_03805).

Cysteine biosynthesis, serine => cysteine (module M00021, complete in this genome)
1. L-Serine <=> O-Acetyl-L-serine. L-Serine + Acetyl-CoA <=> O-Acetyl-L-serine + CoA (R00586, EC 2.3.1.30). Catalysed by serine O-acetyltransferase: cysE (CMUST_12750).
